Path2Models BMID000000142277: Peptidoglycan biosynthesis
Organism: Lactococcus lactis subsp. cremoris UC509.9
16 reactions and 13 genes.
The model assigns no subsystems; reactions are grouped by the KEGG pathway of their KEGG reaction, so a group may be only a fragment of its pathway. Arrows are two-way because the pipeline did not curate directions.

reaction | equation | compartment | EC | gene rule | PMID
MNXR5251_i: UDP-N-acetylmuramoyl-L-alanyl-D-glutamyl-meso-2,6-diaminoheptanedioate:D-alanyl-D-alanine ligase(ADP-forming) | H(+) + UDP-N-acetylmuramoyl-L-alanyl-D-glutamyl-6-carboxy-L-lysyl-D-alanyl-D-alanine + ADP + phosphate <-> UDP-N-acetylmuramoyl-L-alanyl-D-gamma-glutamyl-meso-2,6-diaminoheptanedioate(4-) + ATP + D-alanyl-D-alanine | intracellular | 6.3.2.10, 6.3.2.15 | uc509_0360 | -
MNXR614_i: D-alanine:D-alanine ligase (ADP-forming) | H(+) + D-alanyl-D-alanine + ADP + phosphate <-> 2 D-alanine zwitterion + ATP | intracellular | 6.3.2.4 | uc509_0359 | -
MNXR56012_i: UDP-N-acetylmuramoyl-L-alanyl-D-glutamyl-L-lysine:alanyl-D-alanine ligase (ADP-forming) | H(+) + ADP + UDP-N-acetyl-alpha-D-muramoyl-L-alanyl-gamma-D-glutamyl-L-lysyl-D-alanyl-D-alanine + phosphate <-> ATP + D-alanyl-D-alanine + UDP-N-acetylmuramoyl-L-alanyl-D-gamma-glutamyl-L-lysine(3-) | intracellular | 6.3.2.10 | uc509_0360 | -
MNXR55972_i: UDP-N-acetylmuramoyl-L-alanyl-D-glutamate:L-lysine gamma-ligase (ADP-forming) | H(+) + ADP + UDP-N-acetylmuramoyl-L-alanyl-D-gamma-glutamyl-L-lysine(3-) + phosphate <-> ATP + L-lysinium(1+) + UDP-N-acetylmuramoyl-L-alanyl-D-glutamate(4-) | intracellular | 6.3.2.7 | uc509_1759 | -
MNXR5186_i: UDP-N-acetylmuramoyl-L-alanyl-D-glutamate:(L)-meso-2,6-diaminoheptanedioate gamma-ligase (ADP-forming) | H(+) + UDP-N-acetylmuramoyl-L-alanyl-D-gamma-glutamyl-meso-2,6-diaminoheptanedioate(4-) + ADP + phosphate <-> ATP + meso-2,6-diaminopimelic acid dizwitterion + UDP-N-acetylmuramoyl-L-alanyl-D-glutamate(4-) | intracellular | 6.3.2.13 | uc509_1107 | -
MNXR5205_i: UDP-N-acetylmuramoyl-L-alanine:D-glutamate ligase(ADP-forming) | H(+) + ADP + phosphate + UDP-N-acetylmuramoyl-L-alanyl-D-glutamate(4-) <-> UDP-N-acetylmuramoyl-L-alaninate(3-) + ATP + D-glutamate | intracellular | 6.3.2.9 | uc509_1536 | -
MNXR55986_i: UDP-N-acetylmuramate:L-alanine ligase (ADP-forming) | H(+) + UDP-N-acetylmuramoyl-L-alaninate(3-) + ADP + phosphate <-> ATP + L-alanine zwitterion + UDP-N-acetyl-alpha-D-muramate | intracellular | 6.3.2.8 | uc509_2013 | -
MNXR56251_i: UDP-N-acetylmuramate:NADP+ oxidoreductase | H(+) + NADH(2-) + UDP-N-acetyl-3-O-(1-carboxylatovinyl)-alpha-D-glucosamine <-> UDP-N-acetyl-alpha-D-muramate + NAD(+) | intracellular | 1.1.1.158 | uc509_1178 | -
MNXR55988_i: UDP-N-acetylmuramate:NADP+ oxidoreductase | H(+) + UDP-N-acetyl-3-O-(1-carboxylatovinyl)-alpha-D-glucosamine + NADPH <-> NADP(+) + UDP-N-acetyl-alpha-D-muramate | intracellular | 1.1.1.158 | uc509_1178 | -
MNXR56541_i: undecaprenyl-diphosphate phosphohydrolase | H2O + Undecaprenyl diphosphate <-> H(+) + ditrans,octacis-undecaprenyl phosphate + phosphate | intracellular | 3.6.1.27 | uc509_2171 | -
MNXR59903_i: UDPMurAc(oyl-L-Ala-D-gamma-Glu-L-Lys-D-Ala-D-Ala):undecaprenyl-phosphate phospho-N-acetylmuramoyl-pentapeptide-transferase | undecaprenyldiphosphonato-N-acetylmuramoyl-L-alanyl-D-gamma-glutamyl-L-lysyl-D-alanyl-D-alanine + UMP(2-) <-> UDP-N-acetyl-alpha-D-muramoyl-L-alanyl-gamma-D-glutamyl-L-lysyl-D-alanyl-D-alanine + ditrans,octacis-undecaprenyl phosphate | intracellular | 2.7.8.13 | uc509_0900 | -
MNXR36199_i: UDP-N-acetylmuramoyl-L-alanyl-gamma-D-glutamyl-meso-2,6-diaminopimeloyl-D-alanyl-D-alanine:undecaprenyl-phosphate phospho-N-acetylmuramoyl-pentapeptide-transferase | UDP-N-acetylmuramoyl-L-alanyl-D-glutamyl-6-carboxy-L-lysyl-D-alanyl-D-alanine + ditrans,octacis-undecaprenyl phosphate <-> N-acetylmuramoyl-L-alanyl-D-glutamyl-meso-2,6-diaminopimelyl-D-alanyl-D-alanine-diphosphoundecaprenol + UMP(2-) | intracellular | 2.7.8.13 | uc509_0900 | -
MNXR55985_i: UDP-N-acetyl-D-glucosamine:undecaprenyl-diphospho-N-acetylmuramoyl-L-alanyl-gamma-D-glutamyl-meso-2,6-diaminopimeloyl-D-alanyl-D-alanine 4-beta-N-acetylglucosaminlytransferase | H(+) + N-acetylmuramoyl-L-alanyl-D-glutamyl-meso-2,6-diaminopimelyl-D-alanyl-D-alanine-diphosphoundecaprenyl-N-acetylglucosamine + UDP <-> N-acetylmuramoyl-L-alanyl-D-glutamyl-meso-2,6-diaminopimelyl-D-alanyl-D-alanine-diphosphoundecaprenol + UDP-N-acetyl-alpha-D-glucosamine(2-) | intracellular | 2.4.1.227 | uc509_1535 | -
MNXR55980_i: Phosphoenolpyruvate:UDP-N-acetyl-D-glucosamine 1-carboxyvinyl-transferase | UDP-N-acetyl-alpha-D-glucosamine(2-) + phosphoenolpyruvate <-> UDP-N-acetyl-3-O-(1-carboxylatovinyl)-alpha-D-glucosamine + phosphate | intracellular | 2.5.1.7 | uc509_0322 or uc509_0548 | -
MNXR55984_i: UDP-N-acetyl-D-glucosamine:N-acetyl-alpha-D-muramyl(oyl-L-Ala-gamma-D-Glu-L-Lys-D-Ala-D-Ala)-diphosphoundecaprenol 4-beta-N-acetylglucosaminlytransferase | H(+) + undecaprenyldiphosphonato-N-acetyl-(N-acetylglucosaminyl)muramoyl-L-alanyl-gamma-D-glutamyl-L-lysyl-D-alanyl-D-alanine + UDP <-> undecaprenyldiphosphonato-N-acetylmuramoyl-L-alanyl-D-gamma-glutamyl-L-lysyl-D-alanyl-D-alanine + UDP-N-acetyl-alpha-D-glucosamine(2-) | intracellular | 2.4.1.227 | uc509_1535 | -
MNXR60919_i: L-alanyl-tRNA:undecaprenyl-diphospho-N-acetylmuramoyl-(N-acetylglucosamine)-L-alanyl-gamma-D-glutamyl-L-lysyl-D-alanyl-D-alanine N6-alanyltransferase | undecaprenyldiphosphonato-N-acetyl-(N-acetylglucosaminyl)muramoyl-L-alanyl-gamma-D-glutamyl-L-lysyl-D-alanyl-D-alanine + Ala-tRNA(Ala) <-> Undecaprenyl-diphospho-N-acetylmuramoyl-(N-acetylglucosamine)-L-alanyl-gamma-D-glutamyl-L-lysyl-(L-alanyl)-D-alanyl-D-alanine + tRNA(Ala) | intracellular | 2.3.2.10 | uc509_2051 | -